Pathway: Biosynthesis of amino acids - Exiguobacterium marinum
KEGG pathway emm01230
Organism: Exiguobacterium marinum (Prokaryotes > Bacteria > Bacilli > Exiguobacterium)
Projected from a reference pathway through KEGG orthologs, so not all of it need apply to this organism.
Class: Pathway map

Histidine biosynthesis, PRPP => histidine (module M00026, complete in this genome)
Step 1: 5-Phospho-alpha-D-ribose 1-diphosphate => 1-(5-Phospho-D-ribosyl)-ATP. 1-(5-Phospho-D-ribosyl)-ATP + Diphosphate <=> ATP + 5-Phospho-alpha-D-ribose 1-diphosphate (R01071, EC 2.4.2.17). Catalysed by ATP phosphoribosyltransferase: hisG (PTI97_06340); ATP phosphoribosyltransferase regulatory subunit: PTI97_06335.
Step 2: 1-(5-Phospho-D-ribosyl)-ATP => Phosphoribosyl-AMP. 1-(5-Phospho-D-ribosyl)-ATP + H2O <=> Phosphoribosyl-AMP + Diphosphate (R04035, EC 3.6.1.31). Catalysed by phosphoribosyl-ATP pyrophosphohydrolase: hisE (PTI97_06380).
Step 3: Phosphoribosyl-AMP => 5-(5-Phospho-D-ribosylaminoformimino)-1-(5-phosphoribosyl)-imidazole-4-carboxamide. Phosphoribosyl-AMP + H2O <=> 5-(5-Phospho-D-ribosylaminoformimino)-1-(5-phosphoribosyl)-imidazole-4-carboxamide (R04037, EC 3.5.4.19). Catalysed by phosphoribosyl-AMP cyclohydrolase: hisI (PTI97_06375).
Step 4: 5-(5-Phospho-D-ribosylaminoformimino)-1-(5-phosphoribosyl)-imidazole-4-carboxamide <=> N-(5'-Phospho-D-1'-ribulosylformimino)-5-amino-1-(5''-phospho-D-ribosyl)-4-imidazolecarboxamide (R04640, EC 5.3.1.16). Catalysed by phosphoribosylformimino-5-aminoimidazole carboxamide ribotide isomerase: hisA (PTI97_06365).
Step 5: N-(5'-Phospho-D-1'-ribulosylformimino)-5-amino-1-(5''-phospho-D-ribosyl)-4-imidazolecarboxamide => D-erythro-1-(Imidazol-4-yl)glycerol 3-phosphate. N-(5'-Phospho-D-1'-ribulosylformimino)-5-amino-1-(5''-phospho-D-ribosyl)-4-imidazolecarboxamide + L-Glutamine <=> D-erythro-1-(Imidazol-4-yl)glycerol 3-phosphate + 1-(5'-Phosphoribosyl)-5-amino-4-imidazolecarboxamide + L-Glutamate (R04558, EC 4.3.2.10). Catalysed by imidazole glycerol-phosphate synthase subunit HisF: hisF (PTI97_06370); imidazole glycerol-phosphate synthase subunit HisH: hisH (PTI97_06360).
Step 6: D-erythro-1-(Imidazol-4-yl)glycerol 3-phosphate => 3-(Imidazol-4-yl)-2-oxopropyl phosphate. D-erythro-1-(Imidazol-4-yl)glycerol 3-phosphate <=> 3-(Imidazol-4-yl)-2-oxopropyl phosphate + H2O (R03457, EC 4.2.1.19). Catalysed by imidazoleglycerol-phosphate dehydratase: hisB (PTI97_06355).
Step 7: 3-(Imidazol-4-yl)-2-oxopropyl phosphate => L-Histidinol phosphate. L-Histidinol phosphate + 2-Oxoglutarate <=> 3-(Imidazol-4-yl)-2-oxopropyl phosphate + L-Glutamate (R03243, EC 2.6.1.9). Catalysed by histidinol-phosphate aminotransferase: PTI97_06350, PTI97_06395.
Step 8: L-Histidinol phosphate => L-Histidinol. L-Histidinol phosphate + H2O <=> L-Histidinol + Orthophosphate (R03013, EC 3.1.3.15). Catalysed by histidinol-phosphatase (PHP family): hisJ (PTI97_06330).
Step 9: L-Histidinol => L-Histidinal. L-Histidinol + NAD+ <=> L-Histidinal + NADH + H+ (R03012, EC 1.1.1.23). Catalysed by histidinol dehydrogenase: hisD (PTI97_06345).
Step 10: L-Histidinal => L-Histidine. L-Histidinal + H2O + NAD+ <=> L-Histidine + NADH + H+ (R01163, EC 1.1.1.23). Catalysed by histidinol dehydrogenase: hisD.

Shikimate pathway, phosphoenolpyruvate + erythrose-4P => chorismate (module M00022, complete in this genome)
Step 1: Phosphoenolpyruvate + D-Erythrose 4-phosphate => 2-Dehydro-3-deoxy-D-arabino-heptonate 7-phosphate. Phosphoenolpyruvate + D-Erythrose 4-phosphate + H2O <=> 2-Dehydro-3-deoxy-D-arabino-heptonate 7-phosphate + Orthophosphate (R01826, EC 2.5.1.54). Catalysed by 3-deoxy-7-phosphoheptulonate synthase / chorismate mutase: PTI97_09210.
Step 2: 2-Dehydro-3-deoxy-D-arabino-heptonate 7-phosphate => 3-Dehydroquinate. 2-Dehydro-3-deoxy-D-arabino-heptonate 7-phosphate <=> 3-Dehydroquinate + Orthophosphate (R03083, EC 4.2.3.4). Catalysed by 3-dehydroquinate synthase: PTI97_06075.
Step 3: 3-Dehydroquinate => 3-Dehydroshikimate. 3-Dehydroquinate <=> 3-Dehydroshikimate + H2O (R03084, EC 4.2.1.10). Catalysed by 3-dehydroquinate dehydratase II: aroQ (PTI97_08350).
Step 4: 3-Dehydroshikimate => Shikimate. Shikimate + NADP+ <=> 3-Dehydroshikimate + NADPH + H+ (R02413, EC 1.1.1.25). Catalysed by shikimate dehydrogenase: aroE (PTI97_03695).
Step 5: Shikimate => Shikimate 3-phosphate. ATP + Shikimate <=> ADP + Shikimate 3-phosphate (R02412, EC 2.7.1.71). Catalysed by shikimate kinase: PTI97_08400.
Step 6: Shikimate 3-phosphate => 5-O-(1-Carboxyvinyl)-3-phosphoshikimate. Phosphoenolpyruvate + Shikimate 3-phosphate <=> Orthophosphate + 5-O-(1-Carboxyvinyl)-3-phosphoshikimate (R03460, EC 2.5.1.19). Catalysed by 3-phosphoshikimate 1-carboxyvinyltransferase: aroA (PTI97_06080).
Step 7: 5-O-(1-Carboxyvinyl)-3-phosphoshikimate => Chorismate. 5-O-(1-Carboxyvinyl)-3-phosphoshikimate <=> Chorismate + Orthophosphate (R01714, EC 4.2.3.5). Catalysed by chorismate synthase: aroC (PTI97_06070).

Glycolysis, core module involving three-carbon compounds (module M00002, complete in this genome)
Step 1: Glycerone phosphate <=> D-Glyceraldehyde 3-phosphate. D-Glyceraldehyde 3-phosphate <=> Glycerone phosphate (R01015, EC 5.3.1.1). Catalysed by triosephosphate isomerase (TIM): tpiA (PTI97_09920).
Step 2: D-Glyceraldehyde 3-phosphate <=> 3-Phospho-D-glyceroyl phosphate. D-Glyceraldehyde 3-phosphate + Orthophosphate + NAD+ <=> 3-Phospho-D-glyceroyl phosphate + NADH + H+ (R01061, EC 1.2.1.12, 1.2.1.59). Catalysed by glyceraldehyde 3-phosphate dehydrogenase (phosphorylating): gap (PTI97_09930); glyceraldehyde-3-phosphate dehydrogenase (NAD(P)+) (phosphorylating): PTI97_08995. Alternatively: D-Glyceraldehyde 3-phosphate + Orthophosphate + NADP+ <=> 3-Phospho-D-glyceroyl phosphate + NADPH + H+ (R01063, EC 1.2.1.59). Catalysed by glyceraldehyde-3-phosphate dehydrogenase (NAD(P)+) (phosphorylating): PTI97_08995.
Step 3: 3-Phospho-D-glyceroyl phosphate <=> 3-Phospho-D-glycerate. ATP + 3-Phospho-D-glycerate <=> ADP + 3-Phospho-D-glyceroyl phosphate (R01512, EC 2.7.2.3). Catalysed by phosphoglycerate kinase: PTI97_09925.
Step 4: 3-Phospho-D-glycerate <=> 2-Phospho-D-glycerate. 2-Phospho-D-glycerate <=> 3-Phospho-D-glycerate (R01518, EC 5.4.2.11, 5.4.2.12). Catalysed by 2,3-bisphosphoglycerate-dependent phosphoglycerate mutase: PTI97_00165; 2,3-bisphosphoglycerate-independent phosphoglycerate mutase: gpmI (PTI97_09915).
Step 5: 2-Phospho-D-glycerate <=> Phosphoenolpyruvate. 2-Phospho-D-glycerate <=> Phosphoenolpyruvate + H2O (R00658, EC 4.2.1.11). Catalysed by enolase 1/2/3: eno (PTI97_09910).
Step 6: Phosphoenolpyruvate => Pyruvate. ATP + Pyruvate <=> ADP + Phosphoenolpyruvate (R00200, EC 2.7.1.40). Catalysed by pyruvate kinase: pyk (PTI97_09050).

Tryptophan biosynthesis, chorismate => tryptophan (module M00023, complete in this genome)
Step 1: Chorismate => Anthranilate. Chorismate + Ammonia <=> Anthranilate + Pyruvate + H2O (R00985, EC 4.1.3.27). Catalysed by anthranilate synthase component I: trpE (PTI97_11130); anthranilate synthase component II: PTI97_11135. Alternatively: Chorismate + L-Glutamine <=> Anthranilate + Pyruvate + L-Glutamate (R00986, EC 4.1.3.27). Catalysed by anthranilate synthase component I: trpE; anthranilate synthase component II: PTI97_11135.
Step 2: Anthranilate => N-(5-Phospho-D-ribosyl)anthranilate. N-(5-Phospho-D-ribosyl)anthranilate + Diphosphate <=> Anthranilate + 5-Phospho-alpha-D-ribose 1-diphosphate (R01073, EC 2.4.2.18). Catalysed by anthranilate phosphoribosyltransferase: trpD (PTI97_12670).
Step 3: N-(5-Phospho-D-ribosyl)anthranilate <=> 1-(2-Carboxyphenylamino)-1-deoxy-D-ribulose 5-phosphate (R03509, EC 5.3.1.24). Catalysed by phosphoribosylanthranilate isomerase: PTI97_12660.
Step 4: 1-(2-Carboxyphenylamino)-1-deoxy-D-ribulose 5-phosphate => Indoleglycerol phosphate. 1-(2-Carboxyphenylamino)-1-deoxy-D-ribulose 5-phosphate <=> Indoleglycerol phosphate + CO2 + H2O (R03508, EC 4.1.1.48). Catalysed by indole-3-glycerol phosphate synthase: trpC (PTI97_12665).
Step 5: Indoleglycerol phosphate => L-Tryptophan. L-Serine + Indoleglycerol phosphate <=> L-Tryptophan + D-Glyceraldehyde 3-phosphate + H2O (R02722, EC 4.2.1.20). Catalysed by tryptophan synthase alpha chain: trpA (PTI97_12650); tryptophan synthase beta chain: trpB (PTI97_12655).

Cysteine biosynthesis, methionine => cysteine (module M00609, complete in this genome)
Step 1: L-Methionine => S-Adenosyl-L-methionine. Orthophosphate + Diphosphate + S-Adenosyl-L-methionine <=> ATP + L-Methionine + H2O (R00177, EC 2.5.1.6). Catalysed by S-adenosylmethionine synthetase: metK (PTI97_09410).
Step 2: S-Adenosyl-L-methionine <=> S-Adenosyl-L-homocysteine (R10404, EC 2.1.1.-). Catalysed by putative AdoMet-dependent methyltransferase: PTI97_08775.
Step 3: S-Adenosyl-L-homocysteine => S-Ribosyl-L-homocysteine. S-Adenosyl-L-homocysteine + H2O <=> S-Ribosyl-L-homocysteine + Adenine (R00194, EC 3.2.2.9). Catalysed by adenosylhomocysteine nucleosidase: mtnN (PTI97_04725).
Step 4: S-Ribosyl-L-homocysteine => L-Homocysteine. S-Ribosyl-L-homocysteine <=> (S)-4,5-Dihydroxypentane-2,3-dione + L-Homocysteine (R01291, EC 4.4.1.21). Catalysed by S-ribosylhomocysteine lyase: PTI97_08770.
Step 5: L-Homocysteine => L-Cystathionine. O-Acetyl-L-serine + L-Homocysteine <=> L-Cystathionine + Acetate (R10305, EC 2.5.1.134). Catalysed by cystathionine beta-synthase (O-acetyl-L-serine): PTI97_08765.
Step 6: L-Cystathionine => L-Cysteine. L-Cystathionine + H2O <=> L-Cysteine + Ammonia + 2-Oxobutanoate (R01001, EC 4.4.1.1). Catalysed by cystathionine gamma-lyase / homocysteine desulfhydrase: PTI97_08760.

Pentose phosphate pathway, non-oxidative phase, fructose-6P => ribose-5P (module M00007, complete in this genome)
Step 1: D-Fructose 6-phosphate + D-Glyceraldehyde 3-phosphate <=> D-Erythrose 4-phosphate + D-Xylulose 5-phosphate (R01067, EC 2.2.1.1). Catalysed by transketolase: tkt (PTI97_07730).
Step 2: D-Erythrose 4-phosphate + D-Fructose 6-phosphate <=> Sedoheptulose 7-phosphate + D-Glyceraldehyde 3-phosphate. Sedoheptulose 7-phosphate + D-Glyceraldehyde 3-phosphate <=> D-Erythrose 4-phosphate + D-Fructose 6-phosphate (R08575, EC 2.2.1.2). Catalysed by transaldolase: fsa (PTI97_12190).
Step 3: Sedoheptulose 7-phosphate + D-Glyceraldehyde 3-phosphate <=> D-Ribose 5-phosphate + D-Xylulose 5-phosphate (R01641, EC 2.2.1.1). Catalysed by transketolase: tkt.
Step 4: D-Xylulose 5-phosphate <=> D-Ribulose 5-phosphate. D-Ribulose 5-phosphate <=> D-Xylulose 5-phosphate (R01529, EC 5.1.3.1). Catalysed by ribulose-phosphate 3-epimerase: rpe (PTI97_05445).
Step 5: D-Ribulose 5-phosphate <=> D-Ribose 5-phosphate. D-Ribose 5-phosphate <=> D-Ribulose 5-phosphate (R01056, EC 5.3.1.6). Catalysed by ribose 5-phosphate isomerase A: rpiA (PTI97_01620); ribose 5-phosphate isomerase B: rpiB (PTI97_12115).

Citrate cycle, first carbon oxidation, oxaloacetate => 2-oxoglutarate (module M00010, complete in this genome)
Step 1: Oxaloacetate + Acetyl-CoA => Citrate. Citrate + CoA <=> Acetyl-CoA + H2O + Oxaloacetate (R00351, EC 2.3.3.1, 2.3.3.5). Catalysed by citrate synthase: citZ (PTI97_09040).
Step 2: Citrate => Isocitrate. Citrate <=> cis-Aconitate + H2O (R01325, EC 4.2.1.3). Catalysed by aconitate hydratase: acnA (PTI97_07685). Then: Isocitrate <=> cis-Aconitate + H2O (R01900, EC 4.2.1.3). Catalysed by aconitate hydratase: acnA. Alternatively: Citrate <=> Isocitrate (R01324, EC 4.2.1.3). Catalysed by aconitate hydratase: acnA.
Step 3: Isocitrate => 2-Oxoglutarate. Isocitrate + NADP+ <=> Oxalosuccinate + NADPH + H+ (R01899, EC 1.1.1.42). Catalysed by isocitrate dehydrogenase: icd (PTI97_09035). Then: Oxalosuccinate <=> 2-Oxoglutarate + CO2 (R00268, EC 1.1.1.42). Catalysed by isocitrate dehydrogenase: icd. Alternatively: Isocitrate + NADP+ <=> 2-Oxoglutarate + CO2 + NADPH + H+ (R00267, EC 1.1.1.42). Catalysed by isocitrate dehydrogenase: icd.

Arginine biosynthesis, ornithine => arginine (module M00844, complete in this genome)
Step 1: Carbamoyl phosphate + L-Ornithine => L-Citrulline. Carbamoyl phosphate + L-Ornithine <=> Orthophosphate + L-Citrulline (R01398, EC 2.1.3.3). Catalysed by ornithine carbamoyltransferase: argF (PTI97_12790).
Step 2: L-Citrulline + L-Aspartate => N-(L-Arginino)succinate. ATP + L-Citrulline + L-Aspartate <=> AMP + Diphosphate + N-(L-Arginino)succinate (R01954, EC 6.3.4.5). Catalysed by argininosuccinate synthase: PTI97_07560.
Step 3: N-(L-Arginino)succinate => L-Arginine + Fumarate. N-(L-Arginino)succinate <=> Fumarate + L-Arginine (R01086, EC 4.3.2.1). Catalysed by argininosuccinate lyase: argH (PTI97_07565).

Cysteine biosynthesis, serine => cysteine (module M00021, complete in this genome)
Step 1: L-Serine => O-Acetyl-L-serine. L-Serine + Acetyl-CoA <=> O-Acetyl-L-serine + CoA (R00586, EC 2.3.1.30). Catalysed by serine O-acetyltransferase: cysE (PTI97_13720).
Step 2: O-Acetyl-L-serine + Hydrogen sulfide => L-Cysteine. O-Acetyl-L-serine + Hydrogen sulfide <=> L-Cysteine + Acetate (R00897, EC 2.5.1.47). Catalysed by cysteine synthase: cysK (PTI97_13830).

Lysine biosynthesis, succinyl-DAP pathway, aspartate => lysine (module M00016, partly present)
Step 1: L-Aspartate => 4-Phospho-L-aspartate. ATP + L-Aspartate <=> ADP + 4-Phospho-L-aspartate (R00480, EC 2.7.2.4). Catalysed by aspartate kinase: PTI97_02295.
Step 2: 4-Phospho-L-aspartate => L-Aspartate 4-semialdehyde. L-Aspartate 4-semialdehyde + Orthophosphate + NADP+ <=> 4-Phospho-L-aspartate + NADPH + H+ (R02291, EC 1.2.1.11). Catalysed by aspartate-semialdehyde dehydrogenase: PTI97_02300.
Step 3: L-Aspartate 4-semialdehyde => (2S,4S)-4-Hydroxy-2,3,4,5-tetrahydrodipicolinate. L-Aspartate 4-semialdehyde + Pyruvate <=> (2S,4S)-4-Hydroxy-2,3,4,5-tetrahydrodipicolinate + H2O (R10147, EC 4.3.3.7). Catalysed by 4-hydroxy-tetrahydrodipicolinate synthase: dapA (PTI97_02305).
Step 4: (2S,4S)-4-Hydroxy-2,3,4,5-tetrahydrodipicolinate => 2,3,4,5-Tetrahydrodipicolinate. 2,3,4,5-Tetrahydrodipicolinate + NAD+ + H2O <=> (2S,4S)-4-Hydroxy-2,3,4,5-tetrahydrodipicolinate + NADH + H+ (R04198, EC 1.17.1.8). Catalysed by 4-hydroxy-tetrahydrodipicolinate reductase: dapB (PTI97_02310). Alternatively: 2,3,4,5-Tetrahydrodipicolinate + NADP+ + H2O <=> (2S,4S)-4-Hydroxy-2,3,4,5-tetrahydrodipicolinate + NADPH + H+ (R04199, EC 1.17.1.8). Catalysed by 4-hydroxy-tetrahydrodipicolinate reductase: dapB.
Step 5: 2,3,4,5-Tetrahydrodipicolinate => N-Succinyl-2-L-amino-6-oxoheptanedioate. Succinyl-CoA + 2,3,4,5-Tetrahydrodipicolinate + H2O <=> CoA + N-Succinyl-2-L-amino-6-oxoheptanedioate (R04365, EC 2.3.1.117). Catalysed by 2,3,4,5-tetrahydropyridine-2,6-dicarboxylate N-succinyltransferase: dapD (PTI97_02315).
Step 6: N-Succinyl-2-L-amino-6-oxoheptanedioate => N-Succinyl-LL-2,6-diaminoheptanedioate. Reaction R04475. No gene is listed for this step.
Step 7: N-Succinyl-LL-2,6-diaminoheptanedioate => LL-2,6-Diaminoheptanedioate. N-Succinyl-LL-2,6-diaminoheptanedioate + H2O <=> Succinate + LL-2,6-Diaminoheptanedioate (R02734, EC 3.5.1.18). Catalysed by succinyl-diaminopimelate desuccinylase: pepV (PTI97_09335).
Step 8: LL-2,6-Diaminoheptanedioate => meso-2,6-Diaminoheptanedioate. Reaction R02735. No gene is listed for this step.
Step 9: meso-2,6-Diaminoheptanedioate => L-Lysine. meso-2,6-Diaminoheptanedioate <=> L-Lysine + CO2 (R00451, EC 4.1.1.20). Catalysed by diaminopimelate decarboxylase: lysA (PTI97_02330).

Serine biosynthesis, glycerate-3P => serine (module M00020, partly present)
Step 1: 3-Phospho-D-glycerate <=> 3-Phosphonooxypyruvate. 3-Phospho-D-glycerate + NAD+ <=> 3-Phosphonooxypyruvate + NADH + H+ (R01513, EC 1.1.1.95). Catalysed by D-3-phosphoglycerate dehydrogenase / 2-oxoglutarate reductase: PTI97_08830.
Step 2: 3-Phosphonooxypyruvate <=> O-Phospho-L-serine. O-Phospho-L-serine + 2-Oxoglutarate <=> 3-Phosphonooxypyruvate + L-Glutamate (R04173, EC 2.6.1.52). Catalysed by phosphoserine aminotransferase: serC (PTI97_08835).
Step 3: O-Phospho-L-serine => L-Serine. Reaction R00582. No gene is listed for this step.

Further reactions
3-Methyl-2-oxobutanoic acid <=> L-Valine. L-Valine + 2-Oxoglutarate <=> 3-Methyl-2-oxobutanoic acid + L-Glutamate (R01214, EC 2.6.1.42). Catalysed by branched-chain amino acid aminotransferase: PTI97_02320.
(S)-3-Methyl-2-oxopentanoic acid <=> L-Isoleucine. L-Isoleucine + 2-Oxoglutarate <=> (S)-3-Methyl-2-oxopentanoic acid + L-Glutamate (R02199, EC 2.6.1.42). Catalysed by branched-chain amino acid aminotransferase: PTI97_02320.
N6-Acetyl-LL-2,6-diaminoheptanedioate => LL-2,6-Diaminoheptanedioate. N6-Acetyl-LL-2,6-diaminoheptanedioate + H2O <=> Acetate + LL-2,6-Diaminoheptanedioate (R02733, EC 3.5.1.47). Catalysed by N-acetyldiaminopimelate deacetylase: PTI97_04955.
L-Cystathionine => L-Homocysteine. L-Cystathionine + H2O <=> L-Homocysteine + Ammonia + Pyruvate (R01286, EC 4.4.1.13). Catalysed by cysteine-S-conjugate beta-lyase: PTI97_07170.
L-Arginine => L-Ornithine + Urea. L-Arginine + H2O <=> L-Ornithine + Urea (R00551, EC 3.5.3.1). Catalysed by arginase: rocF (PTI97_13355).
D-Fructose 6-phosphate <=> D-Fructose 1,6-bisphosphate. ATP + D-Fructose 6-phosphate <=> ADP + D-Fructose 1,6-bisphosphate (R00756, EC 2.7.1.11). Catalysed by 6-phosphofructokinase 1: pfkA (PTI97_09055).
(S)-1-Pyrroline-5-carboxylate => L-Proline. L-Proline + NADP+ <=> (S)-1-Pyrroline-5-carboxylate + NADPH + H+ (R01251, EC 1.5.1.2). Catalysed by pyrroline-5-carboxylate reductase: PTI97_02495.
Chorismate <=> Prephenate (R01715, EC 5.4.99.5). Catalysed by 3-deoxy-7-phosphoheptulonate synthase / chorismate mutase: PTI97_09210.
Phenylpyruvate => L-Phenylalanine. L-Phenylalanine + 2-Oxoglutarate <=> Phenylpyruvate + L-Glutamate (R00694, EC 2.6.1.1, 2.6.1.9). Catalysed by aspartate aminotransferase: PTI97_06185; histidinol-phosphate aminotransferase: PTI97_06350, PTI97_06395.
3-(4-Hydroxyphenyl)pyruvate => L-Tyrosine. L-Tyrosine + 2-Oxoglutarate <=> 3-(4-Hydroxyphenyl)pyruvate + L-Glutamate (R00734, EC 2.6.1.1, 2.6.1.9). Catalysed by aspartate aminotransferase: PTI97_06185; histidinol-phosphate aminotransferase: PTI97_06350, PTI97_06395.
D-Ribose 5-phosphate => 5-Phospho-alpha-D-ribose 1-diphosphate. ATP + D-Ribose 5-phosphate <=> AMP + 5-Phospho-alpha-D-ribose 1-diphosphate (R01049, EC 2.7.6.1). Catalysed by ribose-phosphate pyrophosphokinase: PTI97_13910.
Pyruvate => Oxaloacetate. ATP + Pyruvate + HCO3- <=> ADP + Orthophosphate + Oxaloacetate (R00344, EC 6.4.1.1). Catalysed by pyruvate carboxylase: PTI97_05100.
L-Aspartate <=> Oxaloacetate. L-Aspartate + 2-Oxoglutarate <=> Oxaloacetate + L-Glutamate (R00355, EC 2.6.1.1). Catalysed by aspartate aminotransferase: PTI97_06185.
L-Aspartate => L-Asparagine. ATP + L-Aspartate + Ammonia <=> AMP + Diphosphate + L-Asparagine (R00483, EC 6.3.1.1). Catalysed by aspartate--ammonia ligase: asnA (PTI97_02655).
L-Glutamate => L-Glutamine. ATP + L-Glutamate + Ammonia <=> ADP + Orthophosphate + L-Glutamine (R00253, EC 6.3.1.2). Catalysed by glutamine synthetase: PTI97_07220, glnA (PTI97_07760).
L-Glutamine => L-Glutamate. 2 L-Glutamate + NADP+ <=> L-Glutamine + 2-Oxoglutarate + NADPH + H+ (R00114, EC 1.4.1.13). Catalysed by glutamate synthase (NADPH) large chain: gltB (PTI97_06625); glutamate synthase (NADPH) small chain: PTI97_06630.
Glycine <=> L-Serine. 5,10-Methylenetetrahydrofolate + Glycine + H2O <=> Tetrahydrofolate + L-Serine (R00945, EC 2.1.2.1). Catalysed by glycine hydroxymethyltransferase: PTI97_12100.
L-Serine => Pyruvate. L-Serine <=> Pyruvate + Ammonia (R00220, EC 4.3.1.17). Catalysed by L-serine dehydratase: sdaAB (PTI97_05475), sdaAA (PTI97_05480).
(S)-1-Pyrroline-5-carboxylate => L-Proline. L-Proline + NAD+ <=> (S)-1-Pyrroline-5-carboxylate + NADH + H+ (R01248, EC 1.5.1.2). Catalysed by pyrroline-5-carboxylate reductase: PTI97_02495.
O-Phospho-L-serine => L-Cysteine. O-Phospho-L-serine + Hydrogen sulfide <=> L-Cysteine + Orthophosphate (R07274, EC 2.5.1.47). Catalysed by cysteine synthase: cysK.
L-Phenylalanine => L-Tyrosine. Tetrahydrobiopterin + L-Phenylalanine + Oxygen <=> Dihydrobiopterin + L-Tyrosine + H2O (R01795, EC 1.14.16.1). Catalysed by phenylalanine-4-hydroxylase: PTI97_01000.
L-Histidinol => L-Histidine. L-Histidinol + 2 NAD+ + H2O <=> L-Histidine + 2 NADH + 2 H+ (R01158, EC 1.1.1.23). Catalysed by histidinol dehydrogenase: hisD.
L-Leucine <=> 4-Methyl-2-oxopentanoate. L-Leucine + 2-Oxoglutarate <=> 4-Methyl-2-oxopentanoate + L-Glutamate (R01090, EC 2.6.1.42). Catalysed by branched-chain amino acid aminotransferase: PTI97_02320.

Modules complete in this genome
Cysteine biosynthesis, serine => cysteine (M00021)
Shikimate pathway, phosphoenolpyruvate + erythrose-4P => chorismate (M00022)
Tryptophan biosynthesis, chorismate => tryptophan (M00023)
Histidine biosynthesis, PRPP => histidine (M00026)
Citrate cycle, first carbon oxidation, oxaloacetate => 2-oxoglutarate (M00010)
Glycolysis, core module involving three-carbon compounds (M00002)
PRPP biosynthesis, ribose-5P => PRPP (M00005)
Pentose phosphate pathway, non-oxidative phase, fructose-6P => ribose-5P (M00007)
Cysteine biosynthesis, methionine => cysteine (M00609)
Arginine biosynthesis, ornithine => arginine (M00844)
